MGYG000318321.gff (ParkinsonLab/ChickenGIT_modeling): Bifidobacterium shunt
Organism: an organism or community that the file does not name
10 reactions and 6 genes.

1. ATP:acetate phosphotransferase, EC 2.7.2.1
   ATP + Acetate <=> ADP + Acetylphosphate  (cytosol)
   Genes: MGYG000318321_1_149189_147990
   KEGG R00315; MetaNetX MNXR95269

2. (S)-Lactate:NAD+ oxidoreductase, EC 1.1.1.27
   NAD + L-Lactate <=> Pyruvate + H+ + NADH  (cytosol)
   Genes: MGYG000318321_7_72103_71186
   KEGG R00703; MetaNetX MNXR101040

3. D-glucose-6-phosphate aldose-ketose-isomerase, EC 5.3.1.9
   D-glucose-6-phosphate <=> D-fructose-6-phosphate  (cytosol)
   Genes: MGYG000318321_31_9973_11334
   KEGG R00771; MetaNetX MNXR106678

4. beta-D-Glucose 6-phosphate ketol-isomerase, EC 5.3.1.9
   beta-D-Glucose 6-phosphate <=> D-fructose-6-phosphate  (cytosol)
   Genes: MGYG000318321_31_9973_11334

5. D-Glyceraldehyde-3-phosphate:NAD+ oxidoreductase(phosphorylating), EC 1.2.1.12
   Phosphate + NAD + Glyceraldehyde3-phosphate <=> H+ + NADH + 1,3-Bisphospho-D-glycerate  (cytosol)
   Genes: MGYG000318321_23_11031_9988
   KEGG R01061; MetaNetX MNXR100040

6. ATP:3-phospho-D-glycerate 1-phosphotransferase, EC 2.7.2.3
   ATP + 3-Phosphoglycerate <=> ADP + 1,3-Bisphospho-D-glycerate  (cytosol)
   Genes: MGYG000318321_3_13436_14749
   KEGG R01512; MetaNetX MNXR102538

7. 2-Phospho-D-glycerate 2,3-phosphomutase, EC 5.4.2.12
   2-Phospho-D-glycerate <=> 3-Phosphoglycerate  (cytosol)
   Genes: MGYG000318321_3_17348_18862
   KEGG R01518; MetaNetX MNXR102547

8. alpha-D-Glucose 6-phosphate ketol-isomerase, EC 5.3.1.9
   D-glucose-6-phosphate <=> beta-D-Glucose 6-phosphate  (cytosol)
   Genes: MGYG000318321_31_9973_11334

9. 3-Mercaptolactate:NAD+ oxidoreductase, EC 1.1.1.27
   NAD + 3-Mercaptolactate <=> H+ + NADH + Mercaptopyruvate  (cytosol)
   Genes: MGYG000318321_7_72103_71186
   KEGG R03104; MetaNetX MNXR107949

10. alpha-D-Glucose 6-phosphate ketol-isomerase, EC 5.3.1.9
   6-O-phosphonato-alpha-D-glucopyranose <=> 6-O-phosphonato-beta-D-fructofuranose  (cytosol)
   Genes: MGYG000318321_31_9973_11334

Genes: MGYG000318321_1_149189_147990, MGYG000318321_7_72103_71186, MGYG000318321_31_9973_11334, MGYG000318321_23_11031_9988, MGYG000318321_3_13436_14749, MGYG000318321_3_17348_18862